One subsystem of SRR9220573.asm1 (Gibbons-Lab/2021_microbiome_course_data), a genome-scale metabolic model of an organism or community that the file does not name: 5 reactions and 9 genes.
The model file names no subsystems; reactions are grouped by the subsystem or pathway that their identifiers have in BiGG, VMH, KEGG or MetaCyc, so a group may be only a fragment of its pathway.

1. Aldehyde dehydrogenase  formaldehyde  NAD, EC 1.2.1.46
   Formaldehyde + H2O + NAD+ -> Formate + 2 H+ + NADH  (cytosol)
   Genes: k141_16_34 or k141_20_87 or k141_21_106
   Rhea 16425, 16426; KEGG R00604; MetaNetX MNXR95732

2. CYTBD2
   2 H+ [cytosol] + Menaquinol 8 [cytosol] + 0.5 O2 [cytosol] -> H2O [cytosol] + 2 H+ [extracellular space] + Menaquinone 8 [cytosol]
   Genes: k141_10_167 and k141_10_168 and k141_10_9
   MetaNetX MNXR97032

3. Formyl coa hydrolase, EC 3.1.2.10
   Formyl-CoA(4-) + H2O -> CoA + Formate + H+  (cytosol)
   Genes: k141_21_205
   Rhea 19741, 19742; KEGG R00521; MetaNetX MNXR99473

4. CMCBTFL
   Carboxymycobactin T (R=8 carbon, final carbon is carboxyl group) [cytosol] + Iron (Fe3+) [extracellular space] -> Iron(III) chelated carboxymycobactin T (R=8 carbon, final carbon is carboxyl group) [cytosol]
   Genes: k141_10_10 and k141_36_17
   MetaNetX MNXR96798

5. CMCBTFU
   Iron(III) chelated carboxymycobactin T (R=8 carbon, final carbon is carboxyl group) -> Carboxymycobactin T (R=8 carbon, final carbon is carboxyl group) + Iron (Fe3+) + H+  (cytosol)
   Genes: k141_10_10 and k141_36_17
   MetaNetX MNXR96799

Genes: k141_16_34, k141_20_87, k141_21_106, k141_10_10, k141_36_17, k141_10_167, k141_10_168, k141_10_9, k141_21_205

Subsystem: Redox Metabolism